One subsystem of filtered-Reactions.tbl (DriesClose/Validation-PaRMMoSaHN), a genome-scale metabolic model of an organism or community that the file does not name: 21 reactions and 5 genes.

1. Ethanol:NAD+ oxidoreductase, EC 1.1.1.1
   NAD + Ethanol ⇌ H+ + NADH + Acetaldehyde  (cytosol)
   Genes: BCPNCO_19285 or BCPNCO_19935

2. Glycerol:NAD+ oxidoreductase, EC 1.1.1.1
   NAD + Glycerol ⇌ H+ + NADH + D-Glyceraldehyde  (cytosol)
   Genes: BCPNCO_19285 or BCPNCO_19935

3. L-Leucine:2-oxoglutarate aminotransferase, EC 2.6.1.42
   2-Oxoglutarate + L-Leucine ⇌ L-Glutamate + 4MOP  (cytosol)
   Genes: BCPNCO_07695

4. L-Valine:2-oxoglutarate aminotransferase, EC 2.6.1.42
   2-Oxoglutarate + L-Valine ⇌ L-Glutamate + 3-Methyl-2-oxobutanoate  (cytosol)
   Genes: BCPNCO_07695

5. L-Isoleucine:2-oxoglutarate aminotransferase, EC 2.6.1.42
   2-Oxoglutarate + L-Isoleucine ⇌ L-Glutamate + 3MOP  (cytosol)
   Genes: BCPNCO_07695

6. (3S)-3-Methyl-2-oxopentanoate carboxy-lyase, EC 4.1.1.72
   H+ + 3MOP → CO2 + 2-Methylbutanal  (cytosol)
   Genes: BCPNCO_19235

7. Retinol:NAD+ oxidoreductase, EC 1.1.1.1
   NAD + Retinol ⇌ H+ + NADH + Retinal  (cytosol)
   Genes: BCPNCO_19285 or BCPNCO_19935

8. Propane-1,3-diol:NAD+ 1-oxidoreductase, EC 1.1.1.1
   H+ + NADH + Propanal ⇌ NAD + Optal  (cytosol)
   Genes: BCPNCO_19285 or BCPNCO_19415 or BCPNCO_19935

9. Phenylethylalcohol:NAD+ oxidoreductase, EC 1.1.1.1
   NAD + 2-phenylethanol ⇌ H+ + NADH + alpha-Tolualdehyde  (cytosol)
   Genes: BCPNCO_19285 or BCPNCO_19935

10. 4-Hydroxyphenylethanol:NAD+ oxidoreductase, EC 1.1.1.1
   NAD + Tyrosol ⇌ H+ + NADH + 4-Hydroxyphenylacetaldehyde  (cytosol)
   Genes: BCPNCO_19285 or BCPNCO_19935

11. rxn03282, EC 1.1.1.1
   NAD + 5beta-Cholestane-3alpha,7alpha,26-triol ⇌ H+ + NADH + 3alpha,7alpha-Dihydroxy-5beta-cholestan-26-al  (cytosol)
   Genes: BCPNCO_19285 or BCPNCO_19935

12. 3,4-Dihydroxyphenylethyleneglycol:NAD+ oxidoreductase, EC 1.1.1.1
   NAD + 3,4-Dihydroxyphenylethyleneglycol ⇌ H+ + NADH + 3,4-Dihydroxymandelaldehyde  (cytosol)
   Genes: BCPNCO_19285 or BCPNCO_19935

13. 3-Methylbutanol:NAD(P) oxidoreductase, EC 1.1.1.1
   NAD + Isoamyl alcohol ⇌ H+ + NADH + 3-Methylbutanal  (cytosol)
   Genes: BCPNCO_19285 or BCPNCO_19935

14. 1-hydroxymethylnaphthalene:NAD+ oxidoreductase, EC 1.1.1.1
   NAD + 1-Naphthalenemethanol ⇌ H+ + NADH + 1-Naphthaldehyde  (cytosol)
   Genes: BCPNCO_19285 or BCPNCO_19935

15. (2-naphthyl)methanol:NAD+ oxidoreductase, EC 1.1.1.1
   NAD + (2-Naphthyl)methanol ⇌ H+ + NADH + 2-Naphthaldehyde  (cytosol)
   Genes: BCPNCO_19285 or BCPNCO_19935

16. Trichloroethanol:NAD+ oxidoreductase, EC 1.1.1.1
   H+ + NADH + Chloral hydrate → H2O + NAD + Trichloroethanol  (cytosol)
   Genes: BCPNCO_19285 or BCPNCO_19935

17. alcophosphamide:NAD+ oxidoreductase, EC 1.1.1.1
   H+ + NADH + Aldophosphamide ⇌ NAD + Alcophosphamide  (cytosol)
   Genes: BCPNCO_19285 or BCPNCO_19935

18. 2-phenyl-1,3-propanediol monocarbamate:NAD+ oxidoreductase, EC 1.1.1.1
   NAD + 2-Phenyl-1,3-propanediol monocarbamate ⇌ H+ + NADH + 3-Carbamoyl-2-phenylpropionaldehyde  (cytosol)
   Genes: BCPNCO_19285 or BCPNCO_19935

19. 4-hydroxy-5-phenyltetrahydro-1,3-oxazin-2-one:NAD+ oxidoreductase, EC 1.1.1.1
   NAD + 4-Hydroxy-5-phenyltetrahydro-1,3-oxazin-2-one ⇌ H+ + NADH + 5-Phenyl-1,3-oxazinane-2,4-dione  (cytosol)
   Genes: BCPNCO_19285 or BCPNCO_19935

20. trans-3-Chloro-2-propene-1-ol:NAD+ oxidoreductase, EC 1.1.1.1
   NAD + trans-3-Chloro-2-propene-1-ol ⇌ H+ + NADH + 3-Chloroallyl aldehyde  (cytosol)
   Genes: BCPNCO_19285 or BCPNCO_19935

21. cis-3-Chloro-2-propene-1-ol:NAD+ oxidoreductase, EC 1.1.1.1
   NAD + cis-3-Chloro-2-propene-1-ol ⇌ H+ + NADH + cis-3-Chloroallyl aldehyde  (cytosol)
   Genes: BCPNCO_19285 or BCPNCO_19935

Subsystem: L-isoleucine degradation II